One subsystem of output_orthofinder_from_sf301 (PaulineGHG/aucomana), a genome-scale metabolic model of an organism or community that the file does not name: 3 reactions and 3 genes.

- UDP-N-acetyl-α-D-glucosamine + a (3R)-3-hydroxytetradecanoyl-[acp] => UDP-3-O-[(3R)-3-hydroxymyristoyl]-N-acetyl-α-D-glucosamine + a soluble [acyl-carrier protein] in the cytosol. UDP-N-acetylglucosamine acetyltransferase, encoded by EcHS_A0183.
- UDP-3-O-[(3R)-3-hydroxymyristoyl]-N-acetyl-α-D-glucosamine + H2O => UDP-3-O-(3-hydroxymyristoyl)-α-D-glucosamine + acetate in the cytosol. UDP-3-O-acyl N-acetylglucosamine deacetylase, encoded by EcHS_A0102.
- a (3R)-3-hydroxytetradecanoyl-[acp] + UDP-3-O-(3-hydroxymyristoyl)-α-D-glucosamine => UDP-2-N,3-O-bis[(3R)-3-hydroxytetradecanoyl]-α-D-glucosamine + a soluble [acyl-carrier protein] + H+ in the cytosol. UDP-3-O-(3-hydroxymyristoyl)-glucosamine N-acyltransferase, encoded by EcHS_A0181.

Subsystem: lipid IVA biosynthesis